Cardiolipin Biosynthesis CL(a-13:0/a-13:0/a-15:0/i-19:0)[rac] (SMP0541433)

Organism: Bos taurus
Category: Metabolite Pathway / Metabolic
Propagated by homology from SMP0356206

Description:
Cardiolipin (CL) is an important component of the inner mitochondrial membrane where it constitutes about 20% of the total lipid composition. It is essential for the optimal function of numerous enzymes that are involved in mitochondrial energy metabolism (Wikipedia). Cardiolipin biosynthesis occurs mainly in the mitochondria, but there also exists an alternative synthesis route for CDP-diacylglycerol that takes place in the endoplasmic reticulum. This second route may supplement this pathway. All membrane-localized enzymes are coloured dark green in the image. First, dihydroxyacetone phosphate (or glycerone phosphate) from glycolysis is used by the cytosolic enzyme glycerol-3-phosphate dehydrogenase [NAD(+)] to synthesize sn-glycerol 3-phosphate. Second, the mitochondrial outer membrane enzyme glycerol-3-phosphate acyltransferase esterifies an acyl-group to the sn-1 position of sn-glycerol 3-phosphate to form 1-acyl-sn-glycerol 3-phosphate (lysophosphatidic acid or LPA). Third, the enzyme 1-acyl-sn-glycerol-3-phosphate acyltransferase converts LPA into phosphatidic acid (PA or 1,2-diacyl-sn-glycerol 3-phosphate) by esterifying an acyl-group to the sn-2 position of the glycerol backbone. PA is then transferred to the inner mitochondrial membrane to continue cardiolipin synthesis. Fourth, magnesium-dependent phosphatidate cytidylyltransferase catalyzes the conversion of PA into CDP-diacylglycerol. Fifth, CDP-diacylglycerol--glycerol-3-phosphate 3-phosphatidyltransferase synthesizes phosphatidylglycerophosphate (PGP). Sixth, phosphatidylglycerophosphatase and protein-tyrosine phosphatase dephosphorylates PGP to form phosphatidylglycerol (PG). Last, cardiolipin synthase catalyzes the synthesis of cardiolipin by transferring a phosphatidyl group from a second CDP-diacylglycerol to PG. It requires a divalent metal cation cofactor.

Proteins:
Glycerol-3-phosphate dehydrogenase [NAD(+)], cytoplasmic (GPD1, Q5EA88); Glycerol-3-phosphate dehydrogenase [NAD(+)], cytoplasmic (GPD1, Q2HJE6); Phosphatidate cytidylyltransferase 2 (CDS2, A0JNC1); CDP-diacylglycerol--glycerol-3-phosphate 3-phosphatidyltransferase, mitochondrial (PGS1, Q2KJ28); Glycerol-3-phosphate acyltransferase; 1-Acyl-sn-glycerol-3-phosphate acyltransferase epsilon; Phosphatidylglycerophosphatase and protein-tyrosine phosphatase 1; Cardiolipin synthase

Genes in the diagram:
GPAM, AGPAT4, PTPMT1, CRLS1

Metabolites:
Anteisotridecanoyl-CoA; CDP-DG(a-13:0/a-13:0); CDP-DG(a-15:0/i-19:0); Coenzyme A; Cytidine monophosphate; Cytidine triphosphate; Dihydroxyacetone phosphate; Glycerol 3-phosphate; Hydrogen Ion; LysoPA(a-13:0/0:0); NAD; NADH; PA(a-13:0/a-13:0); PG(16:0/16:0); PGP(a-13:0/a-13:0); Phosphate; Pyrophosphate; Water

Reactions among these elements:
1. Dihydroxyacetone phosphate + NADH => Glycerol 3-phosphate + NAD; enzyme: Glycerol-3-phosphate dehydrogenase [NAD(+)], cytoplasmic (GPD1)
2. Anteisotridecanoyl-CoA + Glycerol 3-phosphate => Coenzyme A + LysoPA(a-13:0/0:0); enzyme: Glycerol-3-phosphate acyltransferase
3. LysoPA(a-13:0/0:0) + Anteisotridecanoyl-CoA => PA(a-13:0/a-13:0) + Coenzyme A; enzyme: 1-Acyl-sn-glycerol-3-phosphate acyltransferase epsilon
4. Cytidine triphosphate + PA(a-13:0/a-13:0) => Pyrophosphate + CDP-DG(a-13:0/a-13:0); enzyme: Phosphatidate cytidylyltransferase 2
5. CDP-DG(a-13:0/a-13:0) + Glycerol 3-phosphate => PGP(a-13:0/a-13:0) + Cytidine monophosphate; enzyme: CDP-diacylglycerol--glycerol-3-phosphate 3-phosphatidyltransferase, mitochondrial

References:
PMID 16305752, PMID 16276094, PMID 19393038